Pathway: Quorum sensing - Staphylococcus aureus subsp. aureus CN1 (CA-MRSA)
KEGG pathway saun02024
Organism: Staphylococcus aureus subsp. aureus CN1 (CA-MRSA) (Prokaryotes > Bacteria > Bacilli > Staphylococcus)
Genes are placed on KEGG's reference pathway by orthology. The organism may not use every step.
Class: Cellular Processes > Cellular community - prokaryotes

[Interactions and regulation (reference wiring, genes placed by orthology)]
  SAKOR_02001 [agrD] is linked to SAKOR_02002 [agrC] via AIP-1/AIP-2/AIP-3.
  SAKOR_02102 [luxS] is linked to R-THMF (relation type not given).

[Genes]
  SAKOR_02102: S-ribosylhomocysteine lyase [K07173; EC 4.4.1.21]
  SAKOR_01231: RNA-binding protein, Hfq family protein [K03666]
  SAKOR_01304: Anthranilate synthase component I [K01657; EC 4.1.3.27]
  SAKOR_01305: Anthranilate synthase component II [K01658; EC 4.1.3.27]
  SAKOR_02045: Two-component response regulator kdpE [K07667]
  SAKOR_00209: Long-chain-fatty-acid--CoA ligase [K01897; EC 6.2.1.3]
  SAKOR_01714: Diaminohydroxyphosphoribosylaminopyrimidine deaminase [K11752; EC 3.5.4.26, 1.1.1.193]
  SAKOR_00613: Putative membrane spanning protein [K09936]
  SAKOR_02001: Autoinducing peptide agrd [K07800]
  SAKOR_02000: Accessory gene regulator protein
  SAKOR_02002: Sensory transduction histidine kinase AgrC [K07706; EC 2.7.13.3]
  SAKOR_02003: Accessory gene regulator protein
  SAKOR_01999: Delta-hemolysin hld [K11039]
  SAKOR_05002: Phenol-soluble modulin alpha2 [K20335]
  SAKOR_05003: Phenol-soluble modulin alpha1 [K20335]
  SAKOR_05001: Phenol-soluble modulin alpha3 [K20336]
  SAKOR_01099: Phenol-soluble modulin beta1 [K20337]
  SAKOR_01100: Phenol-soluble modulin beta2 [K20337]
  SAKOR_01705: Staphylococcal accessory regulator-like protein (Rot) [K20338]
  SAKOR_00907: Oligopeptide-binding protein oppA [K15580]
  SAKOR_00903: Oligopeptide transport system permease protein oppB [K15581]
  SAKOR_00904: Oligopeptide transport system permease protein oppC [K15582]
  SAKOR_00905: Oligopeptide transport ATP-binding protein oppD [K15583]
  SAKOR_00906: Oligopeptide transport ATP-binding protein oppF [K10823]
  SAKOR_00182: Oligopeptide-binding protein oppA [K02035]
  SAKOR_00212: Dipeptide-binding protein [K02035]
  SAKOR_00908: Oligopeptide-binding protein oppA [K02035]
  SAKOR_00180: Oligopeptide transport system permease protein oppB [K02033]
  SAKOR_00911: Oligopeptide transport system permease protein oppB [K02033]
  SAKOR_01318: Oligopeptide transport system permease protein oppB [K02033]
  SAKOR_00181: Oligopeptide transport system permease protein oppC [K02034]
  SAKOR_00912: Oligopeptide transport system permease protein oppC [K02034]
  SAKOR_01317: Oligopeptide transport system permease protein oppC [K02034]
  SAKOR_00179: Oligopeptide transport ATP-binding protein oppD [K02031]
  SAKOR_00909: Oligopeptide transport ATP-binding protein oppD [K02031]
  SAKOR_01316: Oligopeptide transport ATP-binding protein oppD [K02031]
  SAKOR_00910: Oligopeptide transport ATP-binding protein oppF [K02032]
  SAKOR_01315: Oligopeptide transport ATP-binding protein oppF [K02032]
  SAKOR_02160: Tagatose-bisphosphate aldolase [K01635; EC 4.1.2.40]
  SAKOR_02057: 60 kDa inner membrane protein YIDC [K03217]
  SAKOR_00969: Glutamyl endopeptidase precursor [K01318; EC 3.4.21.19]
  SAKOR_01758: Serine protease splD [K01318; EC 3.4.21.19]
  SAKOR_01761: Serine protease splA [K01318; EC 3.4.21.19]
  SAKOR_00944: Competence transcription factor comK [K02250]
  SAKOR_01584: Protein translocase subunit secD [K12257]
  SAKOR_00521: Protein translocase subunit secE [K03073]
  SAKOR_00782: Protein translocase subunit secG [K03075]
  SAKOR_02192: Protein translocase subunit secY [K03076]
  SAKOR_02654: Protein translocase subunit secY [K03076]
  SAKOR_01585: Protein translocase subunit YajC [K03210]
  SAKOR_00755: Protein translocase subunit secA [K03070; EC 7.4.2.8]
  SAKOR_02650: Protein translocase subunit secA [K03070; EC 7.4.2.8]
  SAKOR_01162: Cell division protein ftsY [K03110]
  SAKOR_01164: Signal recognition particle, subunit ffh/srp54 [K03106; EC 3.6.5.4]
  SAKOR_01985: Sphingomyelin phosphodiesterase, Beta-hemolysin, truncated [K01114; EC 3.1.4.3]
